A KEGG organism pathway
Organism: Paenibacillus polymyxa E681 (Prokaryotes > Bacteria > Bacilli > Paenibacillus)
Projected from a reference pathway through KEGG orthologs, so not all of it need apply to this organism.

Interactions and regulation (reference wiring, genes placed by orthology)
* Key: -> activation, -| inhibition, => induced expression, =| repressed expression, --- binding, -+- dissociation, ..> indirect effect, -/- lost interaction, ... state change.
* PPE_00547 [luxS] is linked to R-THMF (relation type not given)
* PPE_00136 [spo0F] -> PPE_02831 [spo0A] (phosphorylation)
* PPE_03655 [spo0B] -> PPE_02831 [spo0A] (phosphorylation)
* PPE_02141 [nisR] => pnlB; pnlC2/pnlC1; pnlT; PPE_02141 [nisR]

Genes
* PPE_00547: S-ribosylhomocysteinase [K07173; EC 4.4.1.21]
* PPE_02606: RNA-binding protein Hfq [K03666]
* PPE_02741: anthranilate synthase subunit I [K01657; EC 4.1.3.27]
* PPE_04592: spermidine/putrescine ABC transporter substrate-binding protein [K02055]
* PPE_04588: spermidine/putrescine ABC transporter ATP-binding protein [K02053]
* PPE_04589: spermidine/putrescine ABC transporter permease [K02054]
* PPE_04587: spermidine/putrescine ABC transporter ATP-binding protein [K02052]
* PPE_02477: N-acyl homoserine lactonase [K13075; EC 3.1.1.81]
* PPE_00241: pectate lyase [K01728; EC 4.2.2.2]
* PPE_03469: pectate lyase [K01728; EC 4.2.2.2]
* fusF (PPE_00078): long-chain fatty acid--CoA ligase [K01897; EC 6.2.1.3]
* PPE_04784: Crp/Fnr family transcriptional regulator [K10914]
* PPE_00557: beta-mannanase [K01218; EC 3.2.1.78]
* PPE_00597: endoglucanase [K01218; EC 3.2.1.78]
* PPE_03072: glycosyl hydrolase [K01218; EC 3.2.1.78]
* PPE_04361: mannan endo-1,4-beta-mannosidase [K01218; EC 3.2.1.78]
* PPE_04137: GTP cyclohydrolase [K01497; EC 3.5.4.25]
* PPE_04136: 5-amino-6-(5-phosphoribosylamino)uracil reductase [K11752; EC 3.5.4.26, 1.1.1.193]
* PPE_04480: membrane protein [K09936]
* PPE_04482: membrane protein [K09936]
* PPE_01837: accessory gene regulator protein B [K07813]
* PPE_00954: ABC transporter substrate-binding protein [K15580]
* PPE_03143: peptide-binding protein [K15580]
* PPE_00956: peptide ABC transporter permease [K15581]
* PPE_03142: peptide ABC transporter permease [K15581]
* PPE_00955: diguanylate cyclase [K15582]
* PPE_03141: diguanylate cyclase [K15582]
* PPE_03470: peptide ABC transporter substrate-binding protein [K15583]
* PPE_03140: peptide ABC transporter substrate-binding protein [K10823]
* PPE_00261: peptide ABC transporter substrate-binding protein [K02035]
* PPE_00396: ABC transporter substrate-binding protein [K02035]
* PPE_01108: peptide ABC transporter substrate-binding protein [K02035]
* PPE_02084: ABC transporter substrate-binding protein [K02035]
* PPE_03360: peptide ABC transporter substrate-binding protein [K02035]
* PPE_04759: peptide ABC transporter substrate-binding protein [K02035]
* PPE_04932: ABC transporter substrate-binding protein [K02035]
* PPE_00262: peptide ABC transporter permease [K02033]
* PPE_00394: sodium:proton antiporter [K02033]
* PPE_01109: peptide ABC transporter permease [K02033]
* PPE_02085: peptide ABC transporter permease [K02033]
* PPE_02431: nickel ABC transporter permease [K02033]
* PPE_03362: peptide ABC transporter permease [K02033]
* PPE_04931: peptide ABC transporter permease [K02033]
* PPE_00263: diguanylate cyclase [K02034]
* PPE_00395: peptide ABC transporter permease [K02034]
* PPE_01110: diguanylate cyclase [K02034]
* PPE_02086: peptide ABC transporter permease [K02034]
* PPE_02432: diguanylate cyclase [K02034]
* PPE_03361: diguanylate cyclase [K02034]
* PPE_04930: peptide ABC transporter permease [K02034]
* PPE_00264: peptide ABC transporter ATP-binding protein [K02031]
* PPE_00392: nickel ABC transporter ATPase [K02031]
* PPE_02087: nickel ABC transporter ATPase [K02031]
* PPE_03356: peptide ABC transporter substrate-binding protein [K02031]
* PPE_04756: ABC transporter ATPase [K02031]
* PPE_04929: peptide ABC transporter ATP-binding protein [K02031]
* PPE_00265: peptide ABC transporter ATP-binding protein [K02032]
* PPE_00393: peptide ABC transporter substrate-binding protein [K02032]
* PPE_02088: peptide ABC transporter ATP-binding protein [K02032]
* PPE_03355: peptide ABC transporter ATP-binding protein [K02032]
* PPE_04928: peptide ABC transporter ATP-binding protein [K02032]
* PPE_02191: OxaA precursor [K03217]
* PPE_04950: membrane protein [K03217]
* PPE_04294: preprotein translocase subunit SecE [K03073]
* PPE_00201: preprotein translocase subunit SecG [K03075]
* secY (PPE_04258): preprotein translocase subunit SecY [K03076]
* PPE_03626: preprotein translocase subunit YajC [K03210]
* secA (PPE_04388): preprotein translocase subunit SecA [K03070; EC 7.4.2.8]
* PPE_01854: cell division protein FtsY [K03110]
* PPE_01857: signal recognition particle protein Srp54 [K03106; EC 3.6.5.4]
* PPE_04422: chemotaxis protein CheY [K07692]
* PPE_00136: hypothetical protein [K02490]
* PPE_03655: sporulation protein [K06375; EC 2.7.-.-]
* PPE_02831: chemotaxis protein CheY [K07699]
* pnlB (PPE_01455): dehydratase [K20483; EC 3.13.2.4]
* pnlC2 (PPE_01452): cyclase [K20484; EC 3.13.2.4]
* pnlC1 (PPE_01453): cyclase [K20484; EC 3.13.2.4]
* pnlT (PPE_01456): paenilan transporter [K20485]
* PPE_02141: transcriptional regulator [K20488]
* PPE_01136: glycosyl hydrolase

This pathway is Quorum sensing - Paenibacillus polymyxa E681.
KEGG pathway ppy02024
Class: Cellular Processes > Cellular community - prokaryotes
